dTDP-sibirosamine biosynthesis in an organism or community that the file does not name
Subsystem of GCA_025147485.1 (dienerlab/2026_strain_course), a genome-scale metabolic model of an organism or community that the file does not name. It holds 3 reactions and 3 genes.

reaction | equation | compartment | EC | gene rule | PMID
dTTP:alpha-D-glucose-1-phosphate thymidylyltransferase | Glucose-1-phosphate + TTP <-> PPi + dTDPglucose | cytosol | 2.7.7.24 | CP102263_1_3698 | -
dTDPglucose 4,6-hydro-lyase | dTDPglucose -> H2O + dTDP-4-oxo-6-deoxy-D-glucose | cytosol | 4.2.1.46 | CP102263_1_3697 | -
dTDP-4-dehydro-6-deoxy-D-glucose 3,5-epimerase | dTDP-4-oxo-6-deoxy-D-glucose <-> dTDP-4-oxo-L-rhamnose | cytosol | 5.1.3.13 | CP102263_1_2975 | -

Genes: CP102263_1_3698, CP102263_1_3697, CP102263_1_2975